A KEGG organism pathway
Organism: Acinetobacter baumannii AC29 (Prokaryotes > Bacteria > other Gammaproteobacteria > Acinetobacter)
The steps and any description are KEGG's general ones. This genome's genes are matched to them by orthology.

[Reaction sequence 1 (genes listed for only part of it)]
1) D-Galactose <=> alpha-D-Galactose (R10619, EC 5.1.3.3). Catalysed by aldose 1-epimerase: BL01_11535.
2) alpha-D-Galactose => alpha-D-Galactose 1-phosphate. Reaction R01092. No gene is listed for this step.
3) alpha-D-Galactose 1-phosphate + UDP-glucose <=> UDP-alpha-D-galactose + D-Glucose 1-phosphate. Reaction R00955. No gene is listed for this step.
4) UDP-alpha-D-galactose <=> UDP-glucose. UDP-glucose <=> UDP-alpha-D-galactose (R00291, EC 5.1.3.2). Catalysed by UDP-glucose 4-epimerase: BL01_01375, BL01_04425.

[Further reactions]
D-Glucose 1-phosphate <=> UDP-glucose. UTP + D-Glucose 1-phosphate <=> Diphosphate + UDP-glucose (R00289, EC 2.7.7.9). Catalysed by UTP--glucose-1-phosphate uridylyltransferase: BL01_01390.
D-Glucose 1-phosphate <=> alpha-D-Glucose 6-phosphate (R00959, EC 5.4.2.2). Catalysed by phosphomannomutase / phosphoglucomutase: BL01_11755.

This pathway is Galactose metabolism - Acinetobacter baumannii AC29.
KEGG pathway abw00052
Class: Metabolism > Carbohydrate metabolism
